One subsystem of 89153.9 (emmamglass/ProbioticsAndWomensHealth), a genome-scale metabolic model of [Clostridium] hylemonae: 13 reactions and 10 genes.
The model file names no subsystems; reactions are grouped by the subsystem or pathway that their identifiers have in BiGG, VMH, KEGG or MetaCyc, so a group may be only a fragment of its pathway.
The model names genes by KEGG entries, such as csci:HDCHBGLK_03393. These are probably homologs, not this organism's own genes.

- L-Valine + 2-Oxoglutarate <-> 3-Methyl-2-oxobutanoate + L-Glutamate in the cytosol. Valine Transaminase (EC 2.6.1.42, 2.6.1.6), encoded by csci:HDCHBGLK_03393.
- L-Isoleucine + 2-Oxoglutarate <-> 3MOP + L-Glutamate in the cytosol. Isoleucine Transaminase (EC 2.6.1.42), encoded by csci:HDCHBGLK_03393.
- L-Leucine + 2-Oxoglutarate <-> 4MOP + L-Glutamate in the cytosol. BRANCHED-CHAINAMINOTRANSFERLEU-RXN (EC 2.6.1.42, 2.6.1.6, 2.6.1.67), encoded by csci:HDCHBGLK_03393.
- TPP + H+ + 4MOP <-> 3-Methyl-1-hydroxybutyl-TPP + CO2 in the cytosol. 3-methyl-2-oxobutanoate dehydrogenase, 4-Methyl-2-oxopentanoate transforming (EC 1.2.4.4), encoded by brw:GOP56_01725 or vbs:EGM51_15505.
- TPP + H+ + 3MOP <-> 2-Methyl-1-hydroxybutyl-TPP + CO2 in the cytosol. 3-methyl-2-oxobutanoate dehydrogenase, 3-Methyl-2-oxopentanoate transforming (EC 1.2.4.4), encoded by brw:GOP56_01725 or vbs:EGM51_15505.
- TPP + H+ + 3-Methyl-2-oxobutanoate <-> CO2 + 2-Methyl-1-hydroxypropyl-TPP in the cytosol. 3-methyl-2-oxobutanoate dehydrogenase (EC 1.2.4.4), encoded by brw:GOP56_01725 or vbs:EGM51_15505.
- 2-Methyl-1-hydroxypropyl-TPP + Lipoamide <-> TPP + S-(2-Methylpropionyl)-dihydrolipoamide in the cytosol. 3-methyl-2-oxobutanoate dehydrogenase, 2-Methyl-1-hydroxypropyl-ThPP transforming (EC 1.2.4.4), encoded by brw:GOP56_01725 or vbs:EGM51_15505.
- (2R)-3-hydroxy-2-methylpropanoate + NAD <-> NADH + H+ + (2S)-2-methyl-3-oxopropanoate in the cytosol. 3-Hydroxy-2-methylpropanoate:NAD+ oxidoreductase (EC 1.1.1.31, 1.1.1.35), encoded by csci:HDCHBGLK_03221.
- (2S)-2-methyl-3-oxopropanoate + NAD + CoA <-> NADH + CO2 + Propionyl-CoA in the cytosol. Methylmalonate-Semialdehyde Dehydrogenase (Acylating) (EC 1.2.1.27), encoded by csh:Closa_3966.
- ATP + Propionyl-CoA + H2CO3 -> D-methylmalonyl-CoA + ADP + Phosphate + H+ in the cytosol. Propionyl-Coa Carboxylase (EC 6.4.1.3), encoded by gka:GK2349.
- Isovaleryl-CoA + FAD <-> Dimethylacryloyl-CoA + FADH2 in the cytosol. Isovaleryl-Coa Dehydrogenase (EC 1.3.8.4, 1.3.99.10, 1.3.99.3), encoded by psyt:DSAG12_01122 or dalk:DSCA_58830.
- L-methylmalonyl-CoA <-> Succinyl-CoA in the cytosol. (R)-Methylmalonyl-Coa Coa-Carbonylmutase (EC 5.4.99.2), encoded by lis:LIL_20263.
- H2O + NAD + 3-Oxo-2-methylpropanoate <-> Methylmalonate + NADH + 2 H+ in the cytosol. (S)-Methylmalonate semialdehyde:NAD+ oxidoreductase (EC 1.2.1.3), encoded by ddl:Desdi_0680.

Subsystem: Valine, leucine and isoleucine degradation